Ascorbate and aldarate metabolism in Enterococcus faecalis 599
Subsystem of AGORA2 Enterococcus faecalis 599, a genome-scale metabolic model of Enterococcus faecalis 599, version 2.01. It holds 4 reactions and 6 genes.

1. L-ascorbate 6-phosphate lactonase, EC 3.1.1.-
   L-ascorbate-6-phosphate + H2O -> 3-keto-L-gulonate-6-phosphate + H+  (cytosol)
   Genes: HMPREF1327_RS06590

2. galactarate dehydratase, EC 4.2.1.42
   D-Galactarate -> 5-Dehydro-4-deoxy-D-glucarate + H2O  (cytosol)
   Genes: HMPREF1327_RS05480 or WP_002415775.1 or HMPREF1327_RS18035 or WP_002378515.1

3. glucarate dehydratase, EC 4.2.1.40
   D-glucarate(2-) -> 5-Dehydro-4-deoxy-D-glucarate + H2O  (cytosol)
   Genes: WP_002366982.1

4. D-glucarate hydro-lyase, EC 4.2.1.40
   D-glucarate(2-) -> 2-Dehydro-3-deoxy-D-glucarate + H2O  (cytosol)
   Genes: WP_002366982.1

Genes: HMPREF1327_RS06590, HMPREF1327_RS05480, WP_002415775.1, HMPREF1327_RS18035, WP_002378515.1, WP_002366982.1